One subsystem of mbry_add_bio_from_modelseed (xinlia/BuildGEM), a genome-scale metabolic model of Methylocystis bryophila: 4 reactions.
The model file names no subsystems; reactions are grouped by the subsystem or pathway that their identifiers have in BiGG, VMH, KEGG or MetaCyc, so a group may be only a fragment of its pathway.

- 5-Oxopentanoate + H2O + NAD <-> Glutarate + NADH + 2 H+ in the cytosol. glutarate-semialdehyde:NAD+ oxidoreductase (EC 1.2.1.20), no gene assigned.
- 4-Trimethylammoniobutanal + H2O + NAD -> gamma-butyrobetaine + NADH + 2 H+ in the cytosol. 4-Trimethylammoniobutanal:NAD+ 1-oxidoreductase (EC 1.2.1.3, 1.2.1.47), no gene assigned.
- Butyryl-CoA + Acetoacetate -> Butyrate + Acetoacetyl-CoA in the cytosol. Butanoyl-CoA:acetoacetate CoA-transferase (EC 2.8.3.9), no gene assigned.
- L-Lysine -> L-beta-Lysine in the cytosol. L-Lysine 2,3-aminomutase (EC 5.4.3.2), no gene assigned.

Subsystem: Lysine degradation